One subsystem of LPL_RA5 (Devlin-Moyer/macaw), a genome-scale metabolic model of Lactiplantibacillus plantarum WCFS1: 3 reactions and 1 gene.

1. 4-Methylbenzyl alcohol:NAD+ oxidoreductase, EC 1.1.1.90
   NAD+ + 4-Methylbenzyl alcohol <-> NADH + H+ + p-Tolualdehyde  (system)
   Genes: lp_3054

2. Benzyl alcohol dehydrogenase, EC 1.1.1.90
   NAD+ + 3-Methylbenzyl alcohol <-> NADH + H+ + 3-Methylbenzaldehyde  (system)
   Genes: lp_3054

3. rxn03650, EC 1.1.1.90
   NAD+ + 2-Methylbenzyl alcohol <-> NADH + H+ + 2-Methylbenzaldehyde  (system)
   Genes: lp_3054

Subsystem: Xylene degradation